A KEGG organism pathway
Organism: Sinorhizobium fredii USDA 257 (Prokaryotes > Bacteria > Alphaproteobacteria > Sinorhizobium)
Derived from the reference map by orthology, which does not show that the pathway is active here.

## Reactions
  3-Hydroxy-3-(4-methylpent-3-en-1-yl)glutaryl-CoA => 7-Methyl-3-oxo-6-octenoyl-CoA. 3-Hydroxy-3-(4-methylpent-3-en-1-yl)glutaryl-CoA <=> 7-Methyl-3-oxo-6-octenoyl-CoA + Acetate (R08090, EC 4.1.3.4). Catalysed by hydroxymethylglutaryl-CoA lyase: mvaB (USDA257_c31650).
  (2E)-5-Methylhexa-2,4-dienoyl-CoA => 3-Hydroxy-5-methylhex-4-enoyl-CoA. (2E)-5-Methylhexa-2,4-dienoyl-CoA + H2O <=> 3-Hydroxy-5-methylhex-4-enoyl-CoA (R08093, EC 4.2.1.17). Catalysed by enoyl-CoA hydratase: fadB2 (USDA257_c62210); 3-hydroxyacyl-CoA dehydrogenase / enoyl-CoA hydratase / 3-hydroxybutyryl-CoA epimerase: fadJ (USDA257_c01470).
  3-Hydroxy-5-methylhex-4-enoyl-CoA => 5-Methyl-3-oxo-4-hexenoyl-CoA. 3-Hydroxy-5-methylhex-4-enoyl-CoA + NAD+ <=> 5-Methyl-3-oxo-4-hexenoyl-CoA + NADH + H+ (R08094, EC 1.1.1.35). Catalysed by 3-hydroxyacyl-CoA dehydrogenase / enoyl-CoA hydratase / 3-hydroxybutyryl-CoA epimerase: fadJ.
  cis-2-Methyl-5-isopropylhexa-2,5-dienoyl-CoA => 3-Hydroxy-2,6-dimethyl-5-methylene-heptanoyl-CoA. cis-2-Methyl-5-isopropylhexa-2,5-dienoyl-CoA + H2O <=> 3-Hydroxy-2,6-dimethyl-5-methylene-heptanoyl-CoA (R06411, EC 4.2.1.17). Catalysed by enoyl-CoA hydratase: fadB2; 3-hydroxyacyl-CoA dehydrogenase / enoyl-CoA hydratase / 3-hydroxybutyryl-CoA epimerase: fadJ.
  trans-2-Methyl-5-isopropylhexa-2,5-dienoyl-CoA => 3-Hydroxy-2,6-dimethyl-5-methylene-heptanoyl-CoA. trans-2-Methyl-5-isopropylhexa-2,5-dienoyl-CoA + H2O <=> 3-Hydroxy-2,6-dimethyl-5-methylene-heptanoyl-CoA (R06412, EC 4.2.1.17). Catalysed by enoyl-CoA hydratase: fadB2; 3-hydroxyacyl-CoA dehydrogenase / enoyl-CoA hydratase / 3-hydroxybutyryl-CoA epimerase: fadJ.

## Compounds on the reference map, across all species
Acetyl-CoA; 2-Methylpropanoyl-CoA; (+)-Camphor; (-)-Camphor; 3-(4-Methylpent-3-en-1-yl)pent-2-enedioyl-CoA; Geranial; Geraniol; Geranoyl-CoA; alpha-Pinene-oxide; 5-Oxo-1,2-campholide; (+)-Bornane-2,5-dione; 3-Methylcrotonyl-CoA; (+)-exo-5-Hydroxycamphor; (Z)-2-Methyl-5-isopropylhexa-2,5-dienal; 3-Hydroxy-3-(4-methylpent-3-en-1-yl)glutaryl-CoA; [(1R)-2,2,3-Trimethyl-5-oxocyclopent-3-enyl]acetyl-CoA; cis-Citral; (R)-(+)-Citronellal; beta-Citronellol; Nerol; alpha-Pinene; Pinocarvone; (S)-(-)-Citronellal; (-)-Citronellol; Myrtenol; Myrtenal; Myrtenic acid; Pinocarveol; trans-2-Methyl-5-isopropylhexa-2,5-dienal; trans-2-Methyl-5-isopropylhexa-2,5-dienoic acid; cis-2-Methyl-5-isopropylhexa-2,5-dienoic acid; trans-2-Methyl-5-isopropylhexa-2,5-dienoyl-CoA; cis-2-Methyl-5-isopropylhexa-2,5-dienoyl-CoA; 3-Hydroxy-2,6-dimethyl-5-methylene-heptanoyl-CoA; 2,6-Dimethyl-5-methylene-3-oxo-heptanoyl-CoA; 3-Isopropylbut-3-enoyl-CoA; 3-Isopropyl-3-butenoic acid; Geranic acid; Citronellate; Citronellyl-CoA; trans-Geranyl-CoA; 7-Methyl-3-oxo-6-octenoyl-CoA; (2E)-5-Methylhexa-2,4-dienoyl-CoA; 3-Hydroxy-5-methylhex-4-enoyl-CoA; 5-Methylhex-4-enoyl-CoA; 5-Methyl-3-oxo-4-hexenoyl-CoA; [(1R)-2,2,3-Trimethyl-5-oxocyclopent-3-enyl]acetate; Bornane-2,6-dione; [(2R)-3,3,4-Trimethyl-6-oxo-3,6-dihydro-1H-pyran-2-yl]acetyl-CoA; (+)-6-exo-Hydroxycamphor; (+)-6-endo-Hydroxycamphor; [(1S)-4-Hydroxy-2,2,3-trimethylcyclopent-3-enyl]acetate; (-)-Bornane-2,5-dione; (-)-5-Oxo-1,2-campholide; (-)-3-exo-Hydroxycamphor

Name of this pathway: Pinene, camphor and geraniol degradation - Sinorhizobium fredii USDA 257
KEGG pathway sfd00907
Class: Metabolism > Metabolism of terpenoids and polyketides

## Related pathways
  Valine, leucine and isoleucine degradation
